One carbon pool by folate in Saccharomyces cerevisiae S288C
Subsystem of The Consensus Genome-Scale Metabolic Model of Yeast (hongzhonglu/digital_cell_course), a genome-scale metabolic model of Saccharomyces cerevisiae S288C. It holds 5 reactions and 4 genes.

- 5,10-methylenetetrahydrofolate + H+ + NADPH → 5-methyltetrahydrofolate + NADP(+) in the cytoplasm. 5,10-methylenetetrahydrofolate reductase (NADPH) (EC 1.5.1.20), encoded by MET13 or MET12. PMID 21623372. model.S(601,63) curated (PR #222)
- 5,10-methylenetetrahydrofolate + NADP(+) ⇌ 5,10-methenyl-THF + NADPH in the cytoplasm. methylenetetrahydrofolate dehydrogenase (NADP) (EC 1.5.1.5, 3.5.4.9, 6.3.4.3), encoded by ADE3.
- 5,10-methenyl-THF + H2O ⇌ 10-formyl-THF + H+ in the cytoplasm. methenyltetrahydrofolate cyclohydrolase (EC 1.5.1.5, 3.5.4.9, 6.3.4.3), encoded by ADE3.
- ATP + formate + THF ⇌ 10-formyl-THF + ADP + phosphate in the cytoplasm. formate-tetrahydrofolate ligase (EC 1.5.1.5, 3.5.4.9, 6.3.4.3), encoded by ADE3. PMID 10871621, 1916088, 8852837.
- 5,10-methylenetetrahydrofolate + NAD → 5,10-methenyl-THF + NADH in the cytoplasm. methylenetetrahydrofolate dehydrogenase (NAD) (EC 1.5.1.15), encoded by MTD1.